De Novo Triacylglycerol Biosynthesis TG(16:0/20:3(5Z,8Z,11Z)/22:5(7Z,10Z,13Z,16Z,19Z)) (SMP0017898, PW018773)

Organism: Homo sapiens
Category: Metabolic

Steps
1. NADH + Dihydroxyacetone phosphate + Hydrogen Ion => NAD + Glycerol 3-phosphate; enzyme: Glycerol-3-phosphate dehydrogenase [NAD(+)], cytoplasmic (GPD1)
2. Palmityl-CoA + Glycerol 3-phosphate => Coenzyme A + LPA(16:0/0:0); enzyme: Glycerol-3-phosphate acyltransferase 1, mitochondrial (GPAM)
3. LPA(16:0/0:0) + Meadoyl-CoA => Coenzyme A + PA(16:0/20:3(5Z,8Z,11Z)); enzyme: 1-acyl-sn-glycerol-3-phosphate acyltransferase alpha (AGPAT1)
4. Water + PA(16:0/20:3(5Z,8Z,11Z)) => DG(16:0/20:3(5Z,8Z,11Z)/0:0) + Phosphate; enzyme: Phosphatidate phosphatase LPIN1 (LPIN1)
5. Clupanodonoyl-CoA + DG(16:0/20:3(5Z,8Z,11Z)/0:0) => Coenzyme A + TG(16:0/20:3(5Z,8Z,11Z)/22:5(7Z,10Z,13Z,16Z,19Z)); enzyme: Diacylglycerol O-acyltransferase 1 (DGAT1)

Linked pathways
Glycolysis via Dihydroxyacetone phosphate

Proteins
Glycerol-3-phosphate acyltransferase 1, mitochondrial (GPAM, Q9HCL2); Glycerol-3-phosphate dehydrogenase [NAD(+)], cytoplasmic (GPD1, P21695); 1-acyl-sn-glycerol-3-phosphate acyltransferase alpha (AGPAT1, Q99943); Diacylglycerol O-acyltransferase 1 (DGAT1, O75907); Phosphatidate phosphatase LPIN1 (LPIN1, Q14693)

Metabolites
Clupanodonoyl-CoA; Coenzyme A; DG(16:0/20:3(5Z,8Z,11Z)/0:0); Dihydroxyacetone phosphate; Glycerol 3-phosphate; Hydrogen Ion; LPA(16:0/0:0); Meadoyl-CoA; NAD; NADH; PA(16:0/20:3(5Z,8Z,11Z)); Palmityl-CoA; Phosphate; TG(16:0/20:3(5Z,8Z,11Z)/22:5(7Z,10Z,13Z,16Z,19Z)); Water

Summary
A triglyceride (TG, triacylglycerol, TAG, or triacylglyceride) is an ester derived from glycerol and three fatty acids. Triglycerides are the main constituents of body fat in humans and other animals, as well as vegetable fat. They are also present in the blood to enable the bidirectional transference of adipose fat and blood glucose from the liver, and are a major component of human skin oils. (Wikipedia) De novo biosynthesis of triglycerides is also known as the phosphatidic acid pathway, and it is mainly associated with the liver and adipose tissue. All membrane-localized enzymes are coloured dark green in the image. First, dihydroxyacetone phosphate (or glycerone phosphate) from glycolysis is used by the cytosolic enzyme glycerol-3-phosphate dehydrogenase [NAD(+)] to synthesize sn-glycerol 3-phosphate. Second, the mitochondrial outer membrane enzyme glycerol-3-phosphate acyltransferase esterifies an acyl-group to the sn-1 position of sn-glycerol 3-phosphate to form 1-acyl-sn-glycerol 3-phosphate (lysophosphatidic acid or LPA). The next three steps are localized to the endoplasmic reticulum membrane. The enzyme 1-acyl-sn-glycerol-3-phosphate acyltransferase converts LPA into phosphatidic acid (1,2-diacyl-sn-glycerol 3-phosphate) by esterifying an acyl-group to the sn-2 position of the glycerol backbone. Next, magnesium-dependent phosphatidate phosphatase catalyzes the conversion of phosphatidic acid into diacylglycerol. Last, the enzyme diacylglycerol O-acyltransferase synthesizes triacylglycerol from diacylglycerol and a fatty acyl-CoA.

References
PMID 18238778, PMID 21873652, PMID 16214399, PMID 8944226, PMID 24549054, PMID 7772607, PMID 14702039, PMID 17974005